AGORA2 Serratia sp FGI94: Arginine and proline metabolism
Organism: Serratia sp FGI94
36 reactions and 38 genes.

1. trans-4-Hydroxy-L-proline 2-epimerase (4HPROI), EC 5.1.1.8
   trans-4-hydroxy-L-proline <-> cis-4-Hydroxy-D-proline  (cytosol)
   Genes: Serratia_sp_FGI94__.RAST.CDS.1734
   MetaNetX MNXR85052

2. cis-4-Hydroxy-D-proline:oxygen oxidoreductase (deaminating) (4HPROOX), EC 1.4.3.3
   cis-4-Hydroxy-D-proline + O2 -> 1-Pyrroline-4-hydroxy-2-carboxylate + Hydrogen peroxide + H+  (cytosol)
   Genes: Serratia_sp_FGI94__.RAST.CDS.1735
   MetaNetX MNXR5468

3. 1-Pyrroline-4-hydroxy-2-carboxylate aminohydrolase (decyclizing) (1P4H2CBXLAH), EC 3.5.4.22
   1-Pyrroline-4-hydroxy-2-carboxylate + H2O + H+ <-> 2,5-Dioxopentanoate + Ammonium  (cytosol)
   Genes: Serratia_sp_FGI94__.RAST.CDS.1731
   MetaNetX MNXR93752

4. 5-deoxyadenosine nuclosidase (5DOAN)
   5-Deoxyadenosine + H2O -> 5-deoxyribose + Adenine  (cytosol)

5. acetylglutamate kinase (ACGK), EC 2.7.2.8
   N-acetyl-L-glutamate(2-) + ATP -> N-acetyl-L-gamma-glutamyl phosphate(3-) + ADP  (cytosol)
   Genes: Serratia_sp_FGI94__.RAST.CDS.4461
   MetaNetX MNXR382

6. acetylornithine transaminase (ACOTA), EC 2.6.1.11
   N(2)-acetyl-L-ornithine + 2-Oxoglutarate <-> 2-acetamido-5-oxopentanoate + L-glutamate  (cytosol)
   Genes: Serratia_sp_FGI94__.RAST.CDS.4320
   MetaNetX MNXR30610

7. glutamate 5-kinase (GLU5K), EC 2.7.2.11
   ATP + L-glutamate -> ADP + L-Glutamate 5-phosphate  (cytosol)
   Genes: Serratia_sp_FGI94__.RAST.CDS.888
   MetaNetX MNXR32778

8. Glutamate-5-semialdehyde dehydrogenase, reversible (G5SDr), EC 1.2.1.41
   L-Glutamate 5-phosphate + H+ + NADPH <-> L-Glutamate 5-semialdehyde + NADP+ + phosphate  (cytosol)
   Genes: Serratia_sp_FGI94__.RAST.CDS.889
   MetaNetX MNXR2454

9. Adenosylmethionine Decarboxylase (ADMDC), EC 4.1.1.50
   S-Adenosyl-L-methionine + H+ -> S-Adenosylmethioninamine + CO2  (cytosol)
   Genes: Serratia_sp_FGI94__.RAST.CDS.3740
   Rhea 15984; KEGG R00178; MetaNetX MNXR95455

10. allophanate hydrolase (ALPHNH), EC 3.5.1.54
   Allophanate + H2O + 3 H+ -> 2 CO2 + 2 Ammonium  (cytosol)
   Genes: Serratia_sp_FGI94__.RAST.CDS.1295 or (Serratia_sp_FGI94__.RAST.CDS.1146 and Serratia_sp_FGI94__.RAST.CDS.1145)
   MetaNetX MNXR81667

11. amidase (AMID), EC 3.5.1.4
   4-Guanidinobutanamide + H2O -> 4-Guanidinobutanoate + Ammonium  (cytosol)
   Genes: Serratia_sp_FGI94__.RAST.CDS.862
   MetaNetX MNXR81677

12. amidase (AMID2), EC 3.5.1.4
   H2O + 2-Phenylacetamide -> Ammonium + phenylacetate  (cytosol)
   Genes: Serratia_sp_FGI94__.RAST.CDS.862
   MetaNetX MNXR81678

13. amidase (AMID4), EC 3.5.1.4
   Acetamide + H2O -> Acetate + Ammonium  (cytosol)
   Genes: Serratia_sp_FGI94__.RAST.CDS.862
   MetaNetX MNXR81680

14. amidase (AMID5), EC 3.5.1.4
   Acrylamide + H2O -> acrylate + Ammonium  (cytosol)
   Genes: Serratia_sp_FGI94__.RAST.CDS.862
   MetaNetX MNXR81681

15. arginine decarboxylase (ARGDC), EC 4.1.1.19
   L-arginine + H+ -> agmatinium(2+) + CO2  (cytosol)
   Genes: Serratia_sp_FGI94__.RAST.CDS.3707
   MetaNetX MNXR778

16. agmatinase (AGMT), EC 3.5.3.11
   agmatinium(2+) + H2O -> Putrescine + Urea  (cytosol)
   Genes: Serratia_sp_FGI94__.RAST.CDS.3706
   MetaNetX MNXR558

17. Arginine succinyltransferase (AST), EC 2.3.1.109
   L-arginine + Succinyl-CoA -> CoA + H+ + N2-Succinyl-L-arginine  (cytosol)
   Genes: Serratia_sp_FGI94__.RAST.CDS.2655 or Serratia_sp_FGI94__.RAST.CDS.1007
   MetaNetX MNXR879

18. Succinylarginine dihydrolase (SADH), EC 2.6.1.69
   2 H2O + 2 H+ + N2-Succinyl-L-arginine -> CO2 + 2 Ammonium + N2-Succinyl-L-ornithine  (cytosol)
   Genes: Serratia_sp_FGI94__.RAST.CDS.1008 or Serratia_sp_FGI94__.RAST.CDS.2653
   MetaNetX MNXR84149

19. Succinylornithine transaminase (SOTA), EC 2.6.1.81
   2-Oxoglutarate + N2-Succinyl-L-ornithine -> L-glutamate + N2-Succinyl-L-glutamate 5-semialdehyde  (cytosol)
   Genes: Serratia_sp_FGI94__.RAST.CDS.2656
   MetaNetX MNXR32423

20. Succinylglutamic semialdehyde dehydrogenase (SGSAD), EC 1.2.1.71
   H2O + NAD+ + N2-Succinyl-L-glutamate 5-semialdehyde -> 2 H+ + NADH + N2-Succinyl-L-glutamate  (cytosol)
   Genes: Serratia_sp_FGI94__.RAST.CDS.2654
   MetaNetX MNXR4831

21. Succinylglutamate desuccinylase (SGDS), EC 3.5.1.96
   H2O + N2-Succinyl-L-glutamate -> L-glutamate + Succinate  (cytosol)
   Genes: Serratia_sp_FGI94__.RAST.CDS.2652
   MetaNetX MNXR32394

22. L-Erythro-4-Hydroxyglutamate:2-Oxoglutarate Aminotransferase (EHGLAT), EC 2.6.1.1
   2-Oxoglutarate + erythro-4-hydroxy-L-glutamate(1-) -> 4-hydroxy-2-oxoglutarate(2-) + L-glutamate  (cytosol)
   Genes: Serratia_sp_FGI94__.RAST.CDS.1252 or Serratia_sp_FGI94__.RAST.CDS.1614 or Serratia_sp_FGI94__.RAST.CDS.2318 or Serratia_sp_FGI94__.RAST.CDS.58
   MetaNetX MNXR33771

23. 2-dehydro-3-deoxy-phosphogluconate aldolase (DDPGA), EC 4.1.2.14
   4-hydroxy-2-oxoglutarate(2-) <-> glyoxylate + Pyruvate  (cytosol)
   Genes: (Serratia_sp_FGI94__.RAST.CDS.4245 or Serratia_sp_FGI94__.RAST.CDS.2499) and (Serratia_sp_FGI94__.RAST.CDS.2499 or Serratia_sp_FGI94__.RAST.CDS.4140 or Serratia_sp_FGI94__.RAST.CDS.4245)
   MetaNetX MNXR1487

24. gamma-glutamyl-gamma aminobutyric acid dehydrogenase (GGGABADr), EC 1.2.1.-
   gamma-glutamyl-gamma-butyraldehyde + H2O + NADP+ <-> gamma-glutamyl-gamma aminobutyric acid + 2 H+ + NADPH  (cytosol)
   Genes: Serratia_sp_FGI94__.RAST.CDS.1870
   MetaNetX MNXR2598

25. Gamma-glutamyl-gamma aminobutyric acid dehydrogenase, NAD (GGGABARr), EC 1.2.1.-
   gamma-glutamyl-gamma-butyraldehyde + H2O + NAD+ <-> gamma-glutamyl-gamma aminobutyric acid + 2 H+ + NADH  (cytosol)
   Genes: Serratia_sp_FGI94__.RAST.CDS.1870
   MetaNetX MNXR85589

26. methylthioadenosine nucleosidase (MTAN), EC 3.2.2.16
   5-Methylthioadenosine + H2O -> 5-Methylthio-D-ribose + Adenine  (cytosol)
   Genes: Serratia_sp_FGI94__.RAST.CDS.721 and Serratia_sp_FGI94__.RAST.CDS.721
   MetaNetX MNXR3638

27. 5-methylthioribose kinase (MTRK), EC 2.7.1.100
   5-Methylthio-D-ribose + ATP -> 5-Methylthio-5-deoxy-D-ribose 1-phosphate + ADP + H+  (cytosol)
   Genes: Serratia_sp_FGI94__.RAST.CDS.868
   MetaNetX MNXR3651

28. 5-Methylthioribose-1-Phosphate Isomerase (MTRI), EC 5.3.1.23
   5-Methylthio-5-deoxy-D-ribose 1-phosphate <-> 5-Methylthio-5-deoxy-D-ribulose 1-phosphate  (cytosol)
   Genes: Serratia_sp_FGI94__.RAST.CDS.867
   Rhea 19992; KEGG R04420; MetaNetX MNXR101759

29. 5-Methylthio-5-Deoxy-D-Ribulose 1-Phosphate Dehydratase (MDRPD), EC 4.2.1.109
   5-Methylthio-5-deoxy-D-ribulose 1-phosphate -> 2,3-diketo-5-methylthio-1-phosphopentane + H2O  (cytosol)
   Genes: Serratia_sp_FGI94__.RAST.CDS.864
   Rhea 15552; KEGG R07392; MetaNetX MNXR101445

30. ornithine cyclodeaminase (ORNCD), EC 4.3.1.12
   Ornithine -> Ammonium + L-proline  (cytosol)
   Genes: Serratia_sp_FGI94__.RAST.CDS.6 or Serratia_sp_FGI94__.RAST.CDS.2266
   MetaNetX MNXR83536

31. L-ProlineNADP+ 5-oxidoreductase (P5CRyr), EC 1.5.1.2
   NADP+ + L-proline <-> 1-Pyrroline-5-carboxylate + 2 H+ + NADPH  (cytosol)
   Genes: Serratia_sp_FGI94__.RAST.CDS.3788
   MetaNetX MNXR7299

32. L-ProlineNAD+ 5-Oxidoreductase (PRO1x), EC 1.5.1.2, 1.5.99.8
   NAD+ + L-proline -> 1-Pyrroline-5-carboxylate + 2 H+ + NADH  (cytosol)
   Genes: Serratia_sp_FGI94__.RAST.CDS.3788
   Rhea 14108; KEGG R01248; MetaNetX MNXR102303

33. Proline Dehydrogenase (PROD2), EC 1.5.-.-, 1.5.99.8
   FAD + L-proline -> 1-Pyrroline-5-carboxylate + FADH2 + H+  (cytosol)
   Genes: Serratia_sp_FGI94__.RAST.CDS.2694
   KEGG R10507; MetaNetX MNXR103187

34. Proline dehydrogenase (trans-4-Hydroxy-L-proline) (PROD3), EC 1.5.99.8
   trans-4-hydroxy-L-proline + FAD <-> L-1-Pyrroline-3-hydroxy-5-carboxylate + FADH2 + H+  (cytosol)
   Genes: Serratia_sp_FGI94__.RAST.CDS.2694
   MetaNetX MNXR85051

35. Spermidine acetyltransferase (SPMDAT1), EC 2.3.1.57
   Acetyl-CoA + Spermidine -> N(1)-acetylspermidinium(2+) + CoA + H+  (cytosol)
   Genes: Serratia_sp_FGI94__.RAST.CDS.3302
   MetaNetX MNXR104491

36. Spermidine acetyltransferase (N8) (SPMDAT2), EC 2.3.1.57, 2.6.1.29
   Acetyl-CoA + Spermidine -> CoA + H+ + N(8)-acetylspermidinium(2+)  (cytosol)
   Genes: Serratia_sp_FGI94__.RAST.CDS.3302
   MetaNetX MNXR104492

Genes: Serratia_sp_FGI94__.RAST.CDS.1731, Serratia_sp_FGI94__.RAST.CDS.1734, Serratia_sp_FGI94__.RAST.CDS.1735, Serratia_sp_FGI94__.RAST.CDS.4461, Serratia_sp_FGI94__.RAST.CDS.4320, Serratia_sp_FGI94__.RAST.CDS.3740, Serratia_sp_FGI94__.RAST.CDS.3706, Serratia_sp_FGI94__.RAST.CDS.1295, Serratia_sp_FGI94__.RAST.CDS.1146, Serratia_sp_FGI94__.RAST.CDS.1145, Serratia_sp_FGI94__.RAST.CDS.862, Serratia_sp_FGI94__.RAST.CDS.3707, Serratia_sp_FGI94__.RAST.CDS.2655, Serratia_sp_FGI94__.RAST.CDS.1007, Serratia_sp_FGI94__.RAST.CDS.4245, Serratia_sp_FGI94__.RAST.CDS.2499, Serratia_sp_FGI94__.RAST.CDS.4140, Serratia_sp_FGI94__.RAST.CDS.1252, Serratia_sp_FGI94__.RAST.CDS.1614, Serratia_sp_FGI94__.RAST.CDS.2318, Serratia_sp_FGI94__.RAST.CDS.58, Serratia_sp_FGI94__.RAST.CDS.889, Serratia_sp_FGI94__.RAST.CDS.1870, Serratia_sp_FGI94__.RAST.CDS.888, Serratia_sp_FGI94__.RAST.CDS.864, Serratia_sp_FGI94__.RAST.CDS.721, Serratia_sp_FGI94__.RAST.CDS.867, Serratia_sp_FGI94__.RAST.CDS.868, Serratia_sp_FGI94__.RAST.CDS.6, Serratia_sp_FGI94__.RAST.CDS.2266, Serratia_sp_FGI94__.RAST.CDS.3788, Serratia_sp_FGI94__.RAST.CDS.2694, Serratia_sp_FGI94__.RAST.CDS.1008, Serratia_sp_FGI94__.RAST.CDS.2653, Serratia_sp_FGI94__.RAST.CDS.2652, Serratia_sp_FGI94__.RAST.CDS.2654, Serratia_sp_FGI94__.RAST.CDS.2656, Serratia_sp_FGI94__.RAST.CDS.3302